One subsystem of M_xanthus_V3_hdca_efflux_Alone_C (BondonMickael/M_xanthus-E_coli-Predation), a genome-scale metabolic model of an organism or community that the file does not name: 6 reactions and 7 genes.
The model file names no subsystems; reactions are grouped by the subsystem or pathway that their identifiers have in BiGG, VMH, KEGG or MetaCyc, so a group may be only a fragment of its pathway.

reaction | equation | compartment | EC | gene rule | PMID
ATP phosphohydrolase (molybdate-importing) [c] | ATP [cytosol] + H2O [cytosol] + Molybdate [extracellular space] => ADP [cytosol] + H+ [cytosol] + Molybdate [cytosol] + Phosphate [cytosol] | several | 3.6.3.29 | MXAN_6643 or MXAN_6644 | -
adenylyl-molybdopterin:molybdate molybdate transferase (AMP-forming) [c] | Adenylated molybdopterin + Molybdate => Molybdoenzyme molybdenum cofactor + AMP + H2O + H+ | cytosol | 2.10.1.1 | MXAN_4212 and MXAN_7413 | -
[c] | (8S)-3',8-cyclo-7,8-dihydroguanosine 5'-triphosphate + H2O + H+ <=> Precursor Z + PPi | cytosol | 4.6.1.17 | MXAN_1956 | -
[c] | Precursor Z + 2 Thiocarboxylated-MPT-synthases <=> Molybdopterin + 2 Thi-S + 3 H+ | cytosol | 2.8.1.12 | MXAN_2564 | -
thiocarboxylated molybdopterin synthase:cyclic pyranopterin monophosphate sulfurtransferase [c] | Precursor Z + 2 Thiocarboxylated-MPT-synthases <=> 2 MPT-Synthases + Molybdopterin + 3 H+ | cytosol | 2.8.1.12 | MXAN_2564 | -
adenylyltransferase and sulfurtransferase MOCS3 [c] | MPT-Synthases + ATP + H+ <=> Carboxyadenylated-MPT-synthases + PPi | cytosol | 2.7.7.80 | MXAN_2588 | -

Genes: MXAN_6643, MXAN_6644, MXAN_1956, MXAN_2564, MXAN_2588, MXAN_4212, MXAN_7413

Subsystem: molybdenum cofactor biosynthesis